One subsystem of BmicrotiRI (maureencarey/paradigm), a genome-scale metabolic model of an organism or community that the file does not name: 4 reactions and 3 genes.
The model file names no subsystems; reactions are grouped by the subsystem or pathway that their identifiers have in BiGG, VMH, KEGG or MetaCyc, so a group may be only a fragment of its pathway.

- Glycine + H+ + Lipoylprotein -> S Aminomethyldihydrolipoylprotein + CO2 in the cytosol. Glycine-cleavage complex (EC 1.4.4.2), encoded by BMR1_03g04265-t32_1-p1.
- Dihydrolipoyl carrier protein LarG + NAD+ -> H+ + Lipoyl carrier protein LarG + NADH in the cytosol. Dihydrolipoamide dehydrogenase, encoded by BMR1_03g04265-t32_1-p1.
- 2-Oxobutanoate + CoA + NAD+ -> CO2 + NADH + Propanoyl-CoA in the cytosol. 2-Oxobutanoate dehydrogenase, cytosolic, encoded by (BMR1_02g02985-t32_1-p1 and BMR1_03g00768-t32_1-p1 and BMR1_03g04265-t32_1-p1) or (BMR1_02g02985-t32_1-p1 and BMR1_03g00768-t32_1-p1).
- S aminomethyldihydrolipoamide + 5,6,7,8-Tetrahydrofolate -> Dihydrolipoamide + 5,10-Methylenetetrahydrofolate + Ammonium in the cytosol. GCC2 (EC 2.1.2.10), no gene assigned.

Genes: BMR1_03g04265-t32_1-p1, BMR1_02g02985-t32_1-p1, BMR1_03g00768-t32_1-p1

Subsystem: Glycine, serine and threonine metabolism